Peptidoglycan biosynthesis in Lactobacillus acidophilus DSM 20079 = JCM 1132 = NBRC 13951 = CIP 76.13
Subsystem of Lactobacillus acidophilus DSM 20079 = JCM 1132 = NBRC 13951 (Tjmoutinho/Lactobacillus), a genome-scale metabolic model of Lactobacillus acidophilus DSM 20079 = JCM 1132 = NBRC 13951 = CIP 76.13. It holds 7 reactions and 4 genes.
The model file names no subsystems; reactions are grouped by the subsystem or pathway that their identifiers have in BiGG, VMH, KEGG or MetaCyc, so a group may be only a fragment of its pathway.

- ATP + L-Lysine + UDP-N-acetylmuramoyl-L-alanyl-D-glutamate ⇌ ADP + Phosphate + H+ + UDP-N-acetylmuramoyl-L-alanyl-D-glutamyl-L-lysine in the cytosol. UDP-N-acetylmuramoyl-L-alanyl-D-glutamate:L-lysine gamma-ligase (ADP-forming) (EC 6.3.2.7), encoded by 1423717_._3_._peg_._1835.
- H2O + Bactoprenyl diphosphate → Phosphate + 2 H+ + Undecaprenylphosphate in the cytosol. Undecaprenyl-diphosphate phosphohydrolase (EC 3.6.1.27), no gene assigned.
- Undecaprenylphosphate + UDPMurAc(oyl-L-Ala-D-gamma-Glu-L-Lys-D-Ala-D-Ala) ⇌ UMP + MurAc(oyl-L-Ala-D-gamma-Glu-L-Lys-D-Ala-D-Ala)-diphospho- undecaprenol in the cytosol. UDPMurAc(oyl-L-Ala-D-gamma-Glu-L-Lys-D-Ala-D-Ala):undecaprenyl-phosphate phospho-N-acetylmuramoyl-pentapeptide-transferase (EC 2.7.8.13), encoded by 1423717_._3_._peg_._185.
- Undecaprenylphosphate + UDP-N-acetylmuramoyl-L-alanyl-D-glutamyl-6-carboxy-L-lysyl-D-alanyl- D-alanine ⇌ UMP + Undecaprenyl-diphospho-N-acetylmuramoyl-L-alanyl-D-glutamyl-meso-2-6-diaminopimeloyl-D-alanyl-D-alanine in the cytosol. UDP-N-acetylmuramoyl-L-alanyl-gamma-D-glutamyl-meso-2,6-diaminopimeloyl-D-alanyl-D-alanine:undecaprenyl-phosphate phospho-N-acetylmuramoyl-pentapeptide-transferase (EC 2.7.8.13), encoded by 1423717_._3_._peg_._185.
- UDP-N-acetylglucosamine + Undecaprenyl-diphospho-N-acetylmuramoyl-L-alanyl-D-glutamyl-meso-2-6-diaminopimeloyl-D-alanyl-D-alanine ⇌ UDP + Undecaprenyl-diphospho-N-acetylmuramoyl--N-acetylglucosamine-L-ala-D-glu-meso-2-6-diaminopimeloyl-D-ala-D-ala in the cytosol. UDP-N-acetyl-D-glucosamine:undecaprenyl-diphospho-N-acetylmuramoyl-L-alanyl-gamma-D-glutamyl-meso-2,6-diaminopimeloyl-D-alanyl-D-alanine 4-beta-N-acetylglucosaminlytransferase (EC 2.4.1.227), encoded by 1423717_._3_._peg_._187.
- UDP-N-acetylglucosamine + MurAc(oyl-L-Ala-D-gamma-Glu-L-Lys-D-Ala-D-Ala)-diphospho- undecaprenol ⇌ UDP + Undecaprenyl-diphospho-N-acetylmuramoyl-(N-acetylglucosamine)-L-alanyl-gamma-D-glutamyl-L-lysyl-D-alanyl-D-alanine in the cytosol. UDP-N-acetyl-D-glucosamine:N-acetyl-alpha-D-muramyl(oyl-L-Ala-gamma-D-Glu-L-Lys-D-Ala-D-Ala)-diphosphoundecaprenol 4-beta-N-acetylglucosaminlytransferase (EC 2.4.1.227), encoded by 1423717_._3_._peg_._187.
- ATP + NH3 + Undecaprenyl-diphospho-N-acetylmuramoyl-(N-acetylglucosamine)-L-alanyl-gamma-D-glutamyl-L-lysyl-D-alanyl-D-alanine → ADP + Phosphate + H+ + Undecaprenyl-diphospho-N-acetylmuramoyl-(N-acetylglucosamine)-L-alanyl-D-isoglutaminyl-L-lysyl-D-alanyl-D-alanine in the cytosol. Undecaprenyl-diphospho-N-acetylmuramoyl-(N-acetylglucosamine)-L-alanyl-gamma-D-glutamyl-L-lysyl-D-alanyl-D-alanine:ammonia ligase (ADP-forming) (EC 6.3.5.-), encoded by 1423717_._3_._peg_._1841.